Transport, Inner Membrane in an organism or community that the file does not name (part 1 of 2)
Subsystem of E. coli iJR904 (bioasp/meneco-pp), a genome-scale metabolic model of an organism or community that the file does not name. It holds 212 reactions.
The model file names no subsystems; reactions are grouped by the subsystem or pathway that their identifiers have in BiGG, VMH, KEGG or MetaCyc, so a group may be only a fragment of its pathway.

1. 1,2 diacylglycerol transport via flipping (periplasm to cytoplasm, n-C12:0)
   1,2-Diacyl-sn-glycerol (didodecanoyl, n-C12:0) [periplasm] => 1,2-Diacyl-sn-glycerol (didodecanoyl, n-C12:0) [cytosol]

2. 1,2 diacylglycerol transport via flipping (periplasm to cytoplasm, n-C14:0)
   1,2-Diacyl-sn-glycerol (ditetradecanoyl, n-C14:0) [periplasm] => 1,2-Diacyl-sn-glycerol (ditetradecanoyl, n-C14:0) [cytosol]

3. 1,2 diacylglycerol transport via flipping (periplasm to cytoplasm, n-C14:1)
   1,2-Diacyl-sn-glycerol (ditetradec-7-enoyl, n-C14:1) [periplasm] => 1,2-Diacyl-sn-glycerol (ditetradec-7-enoyl, n-C14:1) [cytosol]

4. 1,2 diacylglycerol transport via flipping (periplasm to cytoplasm, n-C16:0)
   1,2-Diacyl-sn-glycerol (dihexadecanoyl, n-C16:0) [periplasm] => 1,2-Diacyl-sn-glycerol (dihexadecanoyl, n-C16:0) [cytosol]

5. 1,2 diacylglycerol transport via flipping (periplasm to cytoplasm, n-C16:1)
   1,2-Diacyl-sn-glycerol (dihexadec-9-enoyl, n-C16:1) [periplasm] => 1,2-Diacyl-sn-glycerol (dihexadec-9-enoyl, n-C16:1) [cytosol]

6. 1,2 diacylglycerol transport via flipping (periplasm to cytoplasm, n-C18:0)
   1,2-Diacyl-sn-glycerol (dioctadecanoyl, n-C18:0) [periplasm] => 1,2-Diacyl-sn-glycerol (dioctadecanoyl, n-C18:0) [cytosol]

7. 1,2 diacylglycerol transport via flipping (periplasm to cytoplasm, n-C18:1)
   1,2-Diacyl-sn-glycerol (dioctadec-11-enoyl, n-C18:1) [periplasm] => 1,2-Diacyl-sn-glycerol (dioctadec-11-enoyl, n-C18:1) [cytosol]

8. (S)-Propane-1,2-diol facilitated transport (periplasm)
   (S)-Propane-1,2-diol [periplasm] <=> (S)-Propane-1,2-diol [cytosol]

9. 1,4-alpha-D-glucan transport via ABC system (periplasm)
   1,4-alpha-D-glucan [periplasm] + ATP C10H12N5O13P3 [cytosol] + H2O [cytosol] => ADP C10H12N5O10P2 [cytosol] + H+ [cytosol] + Phosphate [cytosol] + 1,4-alpha-D-glucan [cytosol]

10. 2,3-diaminopropionate transport in via proton symport
   2,3-diaminopropionate [periplasm] + H+ [periplasm] => H+ [cytosol] + 2,3-diaminopropionate [cytosol]

11. 2-Acyl-sn-glycero-3-phosphatidate (n-C14:0) transporter via facilitated diffusion (periplasm)
   2-tetradecanoyl-sn-glycerol 3-phosphate [periplasm] => 2-tetradecanoyl-sn-glycerol 3-phosphate [cytosol]

12. 2-Acyl-sn-glycero-3-phosphatidate (n-C16:0) transporter via facilitated diffusion (periplasm)
   2-hexadecanoyl-sn-glycerol 3-phosphate [periplasm] => 2-hexadecanoyl-sn-glycerol 3-phosphate [cytosol]

13. 2-Acyl-sn-glycero-3-phosphatidate (n-C16:1) transporter via facilitated diffusion (periplasm)
   2-hexadec-9-enoyl-sn-glycerol 3-phosphate [periplasm] => 2-hexadec-9-enoyl-sn-glycerol 3-phosphate [cytosol]

14. 2-Acyl-sn-glycero-3-phosphatidate (n-C18:1) transporter via facilitated diffusion (periplasm)
   2-octadec-11-enoyl-sn-glycerol 3-phosphate [periplasm] => 2-octadec-11-enoyl-sn-glycerol 3-phosphate [cytosol]

15. 2-Acyl-sn-glycero-3-phosphoethanolamine (n-C14:0) transporter via facilitated diffusion (periplasm)
   2-Acyl-sn-glycero-3-phosphoethanolamine (n-C14:0) [periplasm] => 2-Acyl-sn-glycero-3-phosphoethanolamine (n-C14:0) [cytosol]

16. 2-Acyl-sn-glycero-3-phosphoethanolamine (n-C14:1) transporter via facilitated diffusion (periplasm)
   2-Acyl-sn-glycero-3-phosphoethanolamine (n-C14:1) [periplasm] => 2-Acyl-sn-glycero-3-phosphoethanolamine (n-C14:1) [cytosol]

17. 2-Acyl-sn-glycero-3-phosphoethanolamine (n-C16:0) transporter via facilitated diffusion (periplasm)
   2-Acyl-sn-glycero-3-phosphoethanolamine (n-C16:0) [periplasm] => 2-Acyl-sn-glycero-3-phosphoethanolamine (n-C16:0) [cytosol]

18. 2-Acyl-sn-glycero-3-phosphoethanolamine (n-C16:1) transporter via facilitated diffusion (periplasm)
   2-Acyl-sn-glycero-3-phosphoethanolamine (n-C16:1) [periplasm] => 2-Acyl-sn-glycero-3-phosphoethanolamine (n-C16:1) [cytosol]

19. 2-Acyl-sn-glycero-3-phosphoethanolamine (n-C18:0) transporter via facilitated diffusion (periplasm)
   2-Acyl-sn-glycero-3-phosphoethanolamine (n-C18:0) [periplasm] => 2-Acyl-sn-glycero-3-phosphoethanolamine (n-C18:0) [cytosol]

20. 2-Acyl-sn-glycero-3-phosphoethanolamine (n-C18:1) transporter via facilitated diffusion (periplasm)
   2-Acyl-sn-glycero-3-phosphoethanolamine (n-C18:1) [periplasm] => 2-Acyl-sn-glycero-3-phosphoethanolamine (n-C18:1) [cytosol]

21. 2-Acyl-sn-glycero-3-phosphoglycerol (n-C12:0) transporter via facilitated diffusion (periplasm)
   2-Acyl-sn-glycero-3-phosphoglycerol (n-C12:0) [periplasm] => 2-Acyl-sn-glycero-3-phosphoglycerol (n-C12:0) [cytosol]

22. 2-Acyl-sn-glycero-3-phosphoglycerol (n-C14:1) transporter via facilitated diffusion (periplasm)
   2-Acyl-sn-glycero-3-phosphoglycerol (n-C14:1) [periplasm] => 2-Acyl-sn-glycero-3-phosphoglycerol (n-C14:1) [cytosol]

23. 2-Acyl-sn-glycero-3-phosphoglycerol (n-C16:0) transporter via facilitated diffusion (periplasm)
   2-Acyl-sn-glycero-3-phosphoglycerol (n-C16:0) [periplasm] => 2-Acyl-sn-glycero-3-phosphoglycerol (n-C16:0) [cytosol]

24. 2-Acyl-sn-glycero-3-phosphoglycerol (n-C16:1) transporter via facilitated diffusion (periplasm)
   2-Acyl-sn-glycero-3-phosphoglycerol (n-C16:1) [periplasm] => 2-Acyl-sn-glycero-3-phosphoglycerol (n-C16:1) [cytosol]

25. 2-Acyl-sn-glycero-3-phosphoglycerol (n-C18:0) transporter via facilitated diffusion (periplasm)
   2-Acyl-sn-glycero-3-phosphoglycerol (n-C18:0) [periplasm] => 2-Acyl-sn-glycero-3-phosphoglycerol (n-C18:0) [cytosol]

26. 5-Dehydro-D-gluconate transport via proton symport, reversible (periplasm)
   5-Dehydro-D-gluconate [periplasm] + H+ [periplasm] <=> 5-Dehydro-D-gluconate [cytosol] + H+ [cytosol]

27. Acetoacetate transport via proton symport  (periplasm)
   Acetoacetate [periplasm] + H+ [periplasm] <=> H+ [cytosol] + Acetoacetate [cytosol]

28. Acetaldehyde reversible transport (periplasm)
   Acetaldehyde [periplasm] <=> Acetaldehyde [cytosol]

29. N-acetyl-D-mannosamine transport via PTS  (periplasm)
   N-Acetyl-D-mannosamine [periplasm] + Phosphoenolpyruvate [cytosol] => Pyruvate [cytosol] + N-Acetyl-D-mannosamine 6-phosphate [cytosol]

30. N-acetylmuramate transport via PEP:Pyr PTS (periplasm)
   N-Acetylmuramate [periplasm] + Phosphoenolpyruvate [cytosol] => Pyruvate [cytosol] + N-acetylmuramate 6-phosphate [cytosol]

31. N-acetylneuraminate proton symport (periplasm)
   N-Acetylneuraminate [periplasm] + H+ [periplasm] => H+ [cytosol] + N-Acetylneuraminate [cytosol]

32. Na+/Acetate symport (periplasm)
   Acetate [periplasm] + Sodium [periplasm] => Acetate [cytosol] + Sodium [cytosol]

33. Adenine transport via proton symport (reversible) (periplasm)
   Adenine [periplasm] + H+ [periplasm] <=> H+ [cytosol] + Adenine [cytosol]

34. Adenosine transport in via proton symport (periplasm)
   Adenosine [periplasm] + H+ [periplasm] => H+ [cytosol] + Adenosine [cytosol]

35. 2-oxoglutarate reversible transport via symport (periplasm)
   2-Oxoglutarate [periplasm] + H+ [periplasm] <=> H+ [cytosol] + 2-Oxoglutarate [cytosol]

36. D-alanyl-D-alanine (DalaDala) transport via ABC system (periplasm)
   D-Alanyl-D-alanine [periplasm] + ATP C10H12N5O13P3 [cytosol] + H2O [cytosol] => ADP C10H12N5O10P2 [cytosol] + H+ [cytosol] + D-Alanyl-D-alanine [cytosol] + Phosphate [cytosol]

37. L-alanine transport via ABC system (periplasm)
   ala-L [periplasm] + ATP C10H12N5O13P3 [cytosol] + H2O [cytosol] => ADP C10H12N5O10P2 [cytosol] + H+ [cytosol] + ala-L [cytosol] + Phosphate [cytosol]

38. L-alanine transport in via proton symport (periplasm)
   ala-L [periplasm] + H+ [periplasm] => H+ [cytosol] + ala-L [cytosol]

39. L-alanine transport in via sodium symport (periplasm)
   ala-L [periplasm] + Sodium [periplasm] => ala-L [cytosol] + Sodium [cytosol]

40. Allantoin transport in via proton symport (periplasm)
   Allantoin [periplasm] + H+ [periplasm] <=> H+ [cytosol] + Allantoin [cytosol]

41. D-allose transport via ABC system (periplasm)
   all-D [periplasm] + ATP C10H12N5O13P3 [cytosol] + H2O [cytosol] => ADP C10H12N5O10P2 [cytosol] + H+ [cytosol] + all-D [cytosol] + Phosphate [cytosol]

42. L-arabinose transport via ABC system (periplasm), EC 3.6.3.17
   arab-L [periplasm] + ATP C10H12N5O13P3 [cytosol] + H2O [cytosol] => ADP C10H12N5O10P2 [cytosol] + H+ [cytosol] + Phosphate [cytosol] + arab-L [cytosol]

43. L-arabinose transport via proton symport (periplasm)
   arab-L [periplasm] + H+ [periplasm] <=> H+ [cytosol] + arab-L [cytosol]

44. L-arginine transport via ABC system (periplasm), EC 3.6.3.21
   arg-L [periplasm] + ATP C10H12N5O13P3 [cytosol] + H2O [cytosol] => ADP C10H12N5O10P2 [cytosol] + H+ [cytosol] + arg-L [cytosol] + Phosphate [cytosol]

45. Arginine/ornithine antiporter (periplasm)
   arg-L [periplasm] + Ornithine [cytosol] <=> Ornithine [periplasm] + arg-L [cytosol]

46. Ornithine transport via ABC system (periplasm), EC 3.6.3.21
   ATP C10H12N5O13P3 [cytosol] + H2O [cytosol] + Ornithine [periplasm] => ADP C10H12N5O10P2 [cytosol] + H+ [cytosol] + Phosphate [cytosol] + Ornithine [cytosol]

47. Putrescine/ornithine antiporter (periplasm)
   Ornithine [cytosol] + Putrescine [periplasm] <=> Putrescine [cytosol] + Ornithine [periplasm]

48. L-ascorbate transport via PEP:Pyr PTS (periplasm)
   ascb-L [periplasm] + Phosphoenolpyruvate [cytosol] => Pyruvate [cytosol] + L-ascorbate-6-phosphate [cytosol]

49. L-asparagine transport via ABC system (periplasm)
   asn-L [periplasm] + ATP C10H12N5O13P3 [cytosol] + H2O [cytosol] => ADP C10H12N5O10P2 [cytosol] + H+ [cytosol] + Phosphate [cytosol] + asn-L [cytosol]

50. Arsenite efflux via ATP hydrolysis (periplasm), EC 3.6.3.16
   Arsenite [cytosol] + ATP C10H12N5O13P3 [cytosol] + H2O [cytosol] => ADP C10H12N5O10P2 [cytosol] + H+ [cytosol] + Phosphate [cytosol] + Arsenite [periplasm]

51. Aspartate transport via proton symport (2 H) (periplasm)
   asp-L [periplasm] + 2 H+ [periplasm] => 2 H+ [cytosol] + asp-L [cytosol]

52. L-asparate transport via proton symport (3 H) (periplasm)
   asp-L [periplasm] + 3 H+ [periplasm] => 3 H+ [cytosol] + asp-L [cytosol]

53. L-aspartate transport in via proton symport (periplasm)
   asp-L [periplasm] + H+ [periplasm] => H+ [cytosol] + asp-L [cytosol]

54. Beta-alanine transport in via proton symport (periplasm)
   ala-B [periplasm] + H+ [periplasm] => H+ [cytosol] + ala-B [cytosol]

55. Cobinamide transport via ABC system (uptake, periplasm), EC 3.6.3.33
   ATP C10H12N5O13P3 [cytosol] + Cobinamide [periplasm] + H2O [cytosol] => ADP C10H12N5O10P2 [cytosol] + H+ [cytosol] + Cobinamide [cytosol] + Phosphate [cytosol]

56. Cob(1)alamin transport via ABC system (periplasm), EC 3.6.3.33
   ATP C10H12N5O13P3 [cytosol] + Cob(I)alamin [periplasm] + H2O [cytosol] => ADP C10H12N5O10P2 [cytosol] + H+ [cytosol] + Cob(I)alamin [cytosol] + Phosphate [cytosol]

57. Choline transport via ABC system (periplasm)
   ATP C10H12N5O13P3 [cytosol] + Choline C5H14NO [periplasm] + H2O [cytosol] => Choline C5H14NO [cytosol] + ADP C10H12N5O10P2 [cytosol] + H+ [cytosol] + Phosphate [cytosol]

58. Choline transport via proton symport (periplasm)
   Choline C5H14NO [periplasm] + H+ [periplasm] => Choline C5H14NO [cytosol] + H+ [cytosol]

59. CO2 transporter via diffusion (periplasm)
   CO2 [periplasm] <=> CO2 [cytosol]

60. Coprogen transport via ABC system (periplasm)
   ATP C10H12N5O13P3 [cytosol] + Coprogen [periplasm] + H2O [cytosol] => ADP C10H12N5O10P2 [cytosol] + H+ [cytosol] + Phosphate [cytosol] + Coprogen [cytosol]

61. D-carnitine transport via ABC system (periplasm)
   ATP C10H12N5O13P3 [cytosol] + crn-D [periplasm] + H2O [cytosol] => ADP C10H12N5O10P2 [cytosol] + H+ [cytosol] + crn-D [cytosol] + Phosphate [cytosol]

62. Carnitine/butyrobetaine antiporter (periplasm)
   L-Carnitine [periplasm] + Gamma-butyrobetaine [cytosol] => Gamma-butyrobetaine [periplasm] + L-Carnitine [cytosol]

63. Cytosine transport in via proton symport (periplasm)
   Cytosine [periplasm] + H+ [periplasm] => H+ [cytosol] + Cytosine [cytosol]

64. Crotonobetaine transport via ABC system (periplasm)
   ATP C10H12N5O13P3 [cytosol] + Crotonobetaine [periplasm] + H2O [cytosol] => ADP C10H12N5O10P2 [cytosol] + H+ [cytosol] + Crotonobetaine [cytosol] + Phosphate [cytosol]

65. Cyanate transport via proton symport (periplasm)
   Cyanate [periplasm] + H+ [periplasm] => H+ [cytosol] + Cyanate [cytosol]

66. D-cysteine uptake via ABC system (periplasm)
   ATP C10H12N5O13P3 [cytosol] + cys-D [periplasm] + H2O [cytosol] => cys-D [cytosol] + ADP C10H12N5O10P2 [cytosol] + H+ [cytosol] + Phosphate [cytosol]

67. L-cysteine export via facilitated transport
   cys-L [cytosol] => cys-L [periplasm]

68. Cytidine transport in via proton symport (periplasm)
   Cytidine [periplasm] + H+ [periplasm] => H+ [cytosol] + Cytidine [cytosol]

69. D-alanine transport in via proton symport (periplasm)
   ala-D [periplasm] + H+ [periplasm] => H+ [cytosol] + ala-D [cytosol]

70. M-diaminopimelic acid ABC transport (periplasm)
   Meso-2,6-Diaminoheptanedioate [periplasm] + ATP C10H12N5O13P3 [cytosol] + H2O [cytosol] => ADP C10H12N5O10P2 [cytosol] + H+ [cytosol] + Phosphate [cytosol] + Meso-2,6-Diaminoheptanedioate [cytosol]

71. Deoxycytidine transport in via proton symport (periplasm)
   Deoxycytidine [periplasm] + H+ [periplasm] => H+ [cytosol] + Deoxycytidine [cytosol]

72. 2-dehydro-3-deoxy-D-gluconate transport via proton symport, reversible (periplasm)
   2-Dehydro-3-deoxy-D-gluconate [periplasm] + H+ [periplasm] <=> H+ [cytosol] + 2-Dehydro-3-deoxy-D-gluconate [cytosol]

73. Deoxyguanosine transport in via proton symport (periplasm)
   Deoxyguanosine [periplasm] + H+ [periplasm] => H+ [cytosol] + Deoxyguanosine [cytosol]

74. Deoxyinosine transport in via proton symport (periplasm)
   Deoxyinosine [periplasm] + H+ [periplasm] => H+ [cytosol] + Deoxyinosine [cytosol]

75. Deoxyuridine transport in via proton symport (periplasm)
   Deoxyuridine [periplasm] + H+ [periplasm] => H+ [cytosol] + Deoxyuridine [cytosol]

76. D-lactate transport via proton symport (periplasm)
   H+ [periplasm] + lac-D [periplasm] <=> H+ [cytosol] + lac-D [cytosol]

77. Ethanolamine transport in via proton symport
   Ethanolamine [periplasm] + H+ [periplasm] => H+ [cytosol] + Ethanolamine [cytosol]

78. Ethanol reversible transport via proton symport (periplasm)
   Ethanol [periplasm] + H+ [periplasm] <=> H+ [cytosol] + Ethanol [cytosol]

79. Fructose-6-phosphate transport via phosphate antiport (periplasm)
   D-Fructose 6-phosphate [periplasm] + 2 Phosphate [cytosol] => 2 Phosphate [periplasm] + D-Fructose 6-phosphate [cytosol]

80. Formaldehyde transport via diffusion (periplasm)
   Formaldehyde [periplasm] <=> Formaldehyde [cytosol]

81. Enterochelin transport (secretion)
   Enterochelin [cytosol] + H+ [periplasm] => H+ [cytosol] + Enterochelin [periplasm]

82. D-fructuronate transport via proton symport, reversible (periplasm)
   D-Fructuronate [periplasm] + H+ [periplasm] <=> H+ [cytosol] + D-Fructuronate [cytosol]

83. Fructose transport via PEP:Pyr PTS (f6p generating) (periplasm)
   D-Fructose [periplasm] + Phosphoenolpyruvate [cytosol] => Pyruvate [cytosol] + D-Fructose 6-phosphate [cytosol]

84. D-fructose transport via PEP:Pyr PTS (periplasm)
   D-Fructose [periplasm] + Phosphoenolpyruvate [cytosol] => Pyruvate [cytosol] + D-Fructose 1-phosphate [cytosol]

85. Fumarate transport via proton symport (2 H) (periplasm)
   Fumarate [periplasm] + 2 H+ [periplasm] => 2 H+ [cytosol] + Fumarate [cytosol]

86. Succinate:fumarate antiporter (periplasm)
   Fumarate [periplasm] + Succinate [cytosol] <=> Succinate [periplasm] + Fumarate [cytosol]

87. Succinate transport via proton symport (2 H) (periplasm)
   2 H+ [periplasm] + Succinate [periplasm] => Succinate [cytosol] + 2 H+ [cytosol]

88. Citrate transport via succinate antiport (periplasm)
   Citrate [periplasm] + Succinate [cytosol] => Succinate [periplasm] + Citrate [cytosol]

89. Succinate transport out via proton antiport (periplasm)
   H+ [periplasm] + Succinate [cytosol] => H+ [cytosol] + Succinate [periplasm]

90. Fumarate transport via proton symport (3 H) (periplasm)
   Fumarate [periplasm] + 3 H+ [periplasm] => 3 H+ [cytosol] + Fumarate [cytosol]

91. Sn-glycerol-3-phosphoethanolamine transport via ABC system (periplasm)
   ATP C10H12N5O13P3 [cytosol] + Sn-Glycero-3-phosphoethanolamine [periplasm] + H2O [cytosol] => Sn-Glycero-3-phosphoethanolamine [cytosol] + ADP C10H12N5O10P2 [cytosol] + H+ [cytosol] + Phosphate [cytosol]

92. Sn-glycerol-3-phosphoglycerol transport via ABC system (periplasm)
   ATP C10H12N5O13P3 [cytosol] + Glycerophosphoglycerol [periplasm] + H2O [cytosol] => ADP C10H12N5O10P2 [cytosol] + H+ [cytosol] + Glycerophosphoglycerol [cytosol] + Phosphate [cytosol]

93. Sn-glycerol-3-phosphoethanolamine transport via ABC system (periplasm)
   ATP C10H12N5O13P3 [cytosol] + Sn-Glycero-3-phospho-1-inositol [periplasm] + H2O [cytosol] => Sn-Glycero-3-phospho-1-inositol [cytosol] + ADP C10H12N5O10P2 [cytosol] + H+ [cytosol] + Phosphate [cytosol]

94. Sn-glycerol-3-phosphoserine transport via ABC system (periplasm)
   ATP C10H12N5O13P3 [cytosol] + Glycerophosphoserine [periplasm] + H2O [cytosol] => ADP C10H12N5O10P2 [cytosol] + H+ [cytosol] + Phosphate [cytosol] + Glycerophosphoserine [cytosol]

95. L-galactonate transport via proton symport (periplasm)
   galctn-L [periplasm] + H+ [periplasm] => H+ [cytosol] + galctn-L [cytosol]

96. D-galactonate transport via proton symport (periplasm)
   galctn-D [periplasm] + H+ [periplasm] => galctn-D [cytosol] + H+ [cytosol]

97. D-galactose transport via ABC system (periplasm), EC 3.6.3.17
   ATP C10H12N5O13P3 [cytosol] + D-Galactose [periplasm] + H2O [cytosol] => ADP C10H12N5O10P2 [cytosol] + H+ [cytosol] + D-Galactose [cytosol] + Phosphate [cytosol]

98. D-galactose transport in via proton symport (periplasm)
   D-Galactose [periplasm] + H+ [periplasm] => H+ [cytosol] + D-Galactose [cytosol]

99. D-Glucosamine 6-phosphate transport via phosphate antiport (periplasm)
   D-Glucosamine 6-phosphate [periplasm] + 2 Phosphate [cytosol] => D-Glucosamine 6-phosphate [cytosol] + 2 Phosphate [periplasm]

100. D-glucosamine transport via PEP:Pyr PTS (periplasm)
   D-Glucosamine [periplasm] + Phosphoenolpyruvate [cytosol] => Pyruvate [cytosol] + D-Glucosamine 6-phosphate [cytosol]

101. D-gluconate transport via proton symport, reversible (periplasm)
   D-Gluconate [periplasm] + H+ [periplasm] <=> H+ [cytosol] + D-Gluconate [cytosol]

102. D-glucarate transport via proton symport, reversible (periplasm)
   D-Glucarate [periplasm] + H+ [periplasm] <=> H+ [cytosol] + D-Glucarate [cytosol]

103. D-glucuronate transport via proton symport, reversible (periplasm)
   D-Glucuronate [periplasm] + H+ [periplasm] <=> H+ [cytosol] + D-Glucuronate [cytosol]

104. D-glucose transport via ABC system (periplasm), EC 3.6.3.17
   ATP C10H12N5O13P3 [cytosol] + glc-D [periplasm] + H2O [cytosol] => ADP C10H12N5O10P2 [cytosol] + H+ [cytosol] + Phosphate [cytosol] + glc-D [cytosol]

105. D-glucose transport in via proton symport (periplasm)
   glc-D [periplasm] + H+ [periplasm] => H+ [cytosol] + glc-D [cytosol]

106. L-glutamine transport via ABC system (periplasm), EC 3.6.3.21
   ATP C10H12N5O13P3 [cytosol] + gln-L [periplasm] + H2O [cytosol] => ADP C10H12N5O10P2 [cytosol] + H+ [cytosol] + Phosphate [cytosol] + gln-L [cytosol]

107. 4-aminobutyrate/glutamate antiport (periplasm)
   4-Aminobutanoate [cytosol] + glu-L [periplasm] <=> glu-L [cytosol] + 4-Aminobutanoate [periplasm]

108. L-glutamate transport via proton symport, reversible (periplasm)
   glu-L [periplasm] + H+ [periplasm] <=> H+ [cytosol] + glu-L [cytosol]

109. L-glutamate transport via ABC system (periplasm), EC 3.6.3.21
   ATP C10H12N5O13P3 [cytosol] + glu-L [periplasm] + H2O [cytosol] => ADP C10H12N5O10P2 [cytosol] + H+ [cytosol] + glu-L [cytosol] + Phosphate [cytosol]